Cardiolipin Biosynthesis CL(a-13:0/18:2(9Z,11Z)/i-22:0/a-25:0)[rac] (SMP0406975)

Organism: Mus musculus
Category: Metabolite Pathway / Metabolic

Description:
Cardiolipin (CL) is an important component of the inner mitochondrial membrane where it constitutes about 20% of the total lipid composition. It is essential for the optimal function of numerous enzymes that are involved in mitochondrial energy metabolism (Wikipedia). Cardiolipin biosynthesis occurs mainly in the mitochondria, but there also exists an alternative synthesis route for CDP-diacylglycerol that takes place in the endoplasmic reticulum. This second route may supplement this pathway. All membrane-localized enzymes are coloured dark green in the image. First, dihydroxyacetone phosphate (or glycerone phosphate) from glycolysis is used by the cytosolic enzyme glycerol-3-phosphate dehydrogenase [NAD(+)] to synthesize sn-glycerol 3-phosphate. Second, the mitochondrial outer membrane enzyme glycerol-3-phosphate acyltransferase esterifies an acyl-group to the sn-1 position of sn-glycerol 3-phosphate to form 1-acyl-sn-glycerol 3-phosphate (lysophosphatidic acid or LPA). Third, the enzyme 1-acyl-sn-glycerol-3-phosphate acyltransferase converts LPA into phosphatidic acid (PA or 1,2-diacyl-sn-glycerol 3-phosphate) by esterifying an acyl-group to the sn-2 position of the glycerol backbone. PA is then transferred to the inner mitochondrial membrane to continue cardiolipin synthesis. Fourth, magnesium-dependent phosphatidate cytidylyltransferase catalyzes the conversion of PA into CDP-diacylglycerol. Fifth, CDP-diacylglycerol--glycerol-3-phosphate 3-phosphatidyltransferase synthesizes phosphatidylglycerophosphate (PGP). Sixth, phosphatidylglycerophosphatase and protein-tyrosine phosphatase dephosphorylates PGP to form phosphatidylglycerol (PG). Last, cardiolipin synthase catalyzes the synthesis of cardiolipin by transferring a phosphatidyl group from a second CDP-diacylglycerol to PG. It requires a divalent metal cation cofactor.

References:
PMID 3027100, PMID 3755721, PMID 3015943, PMID 1721057, PMID 16682971, PMID 16141072